One subsystem of AGORA2 Streptococcus pneumoniae GA41538, a genome-scale metabolic model of Streptococcus pneumoniae GA41538, version 2.01: 22 reactions and 12 genes.

- (R)-2,3-Dihydroxy-3-methylbutanoate → 3-methyl-2-oxobutanoate + H2O in the cytosol. dihydroxy-acid dehydratase (2,3-dihydroxy-3-methylbutanoate) (EC 4.2.1.9), encoded by 760813.3.2189.peg. MetaNetX MNXR68691.
- 3-Carboxy-3-hydroxy-4-methylpentanoate + CoA + H+ ⇌ 3-methyl-2-oxobutanoate + Acetyl-CoA + H2O in the cytosol. 3-methyl-2-oxobutanoate synthase (EC 2.3.3.13, 4.1.3.12), encoded by 760813.3.1328.peg or 760813.3.1329.peg. MetaNetX MNXR3135.
- 2-Oxoglutarate + L-valine ⇌ 3-methyl-2-oxobutanoate + L-glutamate in the cytosol. Valine Transaminase (EC 2.6.1.42, 2.6.1.6), encoded by 760813.3.931_18.peg. KEGG R01214; MetaNetX MNXR96230.
- 2-Oxoglutarate + L-isoleucine ⇌ 3-methyl-2-oxopentanoate + L-glutamate in the cytosol. Isoleucine Transaminase (EC 2.6.1.42), encoded by 760813.3.931_18.peg. Rhea 24804; KEGG R02199; MetaNetX MNXR96228.
- 3-methyl-2-oxopentanoate + CoA + NAD+ → 2-methylbutanoyl-CoA(4-) + CO2 + NADH in the cytosol. 2-oxoisovalerate dehydrogenase (acylating; 3-methyl-2-oxopentanoate) (EC 1.2.1.25), no gene assigned. MetaNetX MNXR79602.
- 2-Oxoglutarate + L-leucine ⇌ 4-methyl-2-oxopentanoate + L-glutamate in the cytosol. Leucine Transaminase (EC 2.6.1.42, 2.6.1.6, 2.6.1.67), encoded by 760813.3.931_18.peg. Rhea 18324; KEGG R01090; MetaNetX MNXR96229.
- 4-methyl-2-oxopentanoate + CoA + NAD+ ⇌ CO2 + Isovaleryl-CoA + NADH in the cytosol. 2-oxoisovalerate dehydrogenase (acylating; 4-methyl-2-oxopentaoate) (EC 1.2.1.25), no gene assigned. MetaNetX MNXR3955.
- D-erythro-3-Methylmalate + NAD+ → 2-Oxobutanoate + CO2 + NADH in the cytosol. (2R,3S)-3-methylmalate:NAD+ oxidoreductase, encoded by 760813.3.1327.peg.
- 2-Oxobutanoate + Hydroxy ethyl Thiamin diphosphate ⇌ (S)-2-Aceto-2-hydroxybutanoate + Thiamine diphosphate in the cytosol. (S)-2-Aceto-2-hydroxybutanoate pyruvate-lyase (carboxylating) (EC 2.2.1.6), encoded by 760813.3.516_6.peg or 760813.3.517_7.peg. MetaNetX MNXR79679.
- (S)-2-Aceto-2-hydroxybutanoate ⇌ (R)-3-Hydroxy-3-methyl-2-oxopentanoate in the cytosol. (S)-2-Aceto-2-hydroxybutanoate isomerase (EC 1.1.1.86, 5.4.99.3), encoded by SPAR72_RS06440. MetaNetX MNXR76597.
- (R)-2,3-Dihydroxy-3-methylpentanoate + NADP+ ⇌ (R)-3-Hydroxy-3-methyl-2-oxopentanoate + H+ + NADPH in the cytosol. (R)-2,3-Dihydroxy-3-methylpentanoate:NADP+ oxidoreductase (EC 1.1.1.86), encoded by SPAR72_RS06440. MetaNetX MNXR83171.
- (S)-2-Aceto-2-hydroxybutanoate + H+ + NADPH ⇌ (R)-2,3-Dihydroxy-3-methylpentanoate + NADP+ in the cytosol. ketol-acid reductoisomerase (2-Acetolactate) (EC 1.1.1.86), encoded by 760813.3.518.peg.
- (R)-2,3-Dihydroxy-3-methylpentanoate → 3-methyl-2-oxopentanoate + H2O in the cytosol. Dihydroxy-acid dehydratase (2,3-dihydroxy-3-methylpentanoate) (EC 4.2.1.9), encoded by 760813.3.2189.peg. MetaNetX MNXR79704.
- H+ + Pyruvate + Thiamine diphosphate → CO2 + Hydroxy ethyl Thiamin diphosphate in the cytosol. pyruvatethiamin diphosphate acetaldehydetransferase (EC 2.2.1.6), encoded by SPAR72_RS06430 and SPAR72_RS06435. MetaNetX MNXR73600.
- (S)-2-Acetolactate + Thiamine diphosphate ⇌ Hydroxy ethyl Thiamin diphosphate + Pyruvate in the cytosol. 2-Acetolactate pyruvate-lyase (carboxylating) (EC 2.2.1.6), encoded by 760813.3.516_6.peg or 760813.3.517_7.peg. MetaNetX MNXR70454.
- 3-Carboxy-2-hydroxy-4-methylpentanoate + NAD+ ⇌ 3-Carboxy-4-methyl-2-oxopentanoate + H+ + NADH in the cytosol. 3-isopropylmalate dehydrogenase (EC 1.1.1.85), encoded by 760813.3.1327.peg. MetaNetX MNXR3132.
- 3-Carboxy-4-methyl-2-oxopentanoate + H+ → 4-methyl-2-oxopentanoate + CO2 in the cytosol. 2-Oxo-4-methyl-3-carboxypentanoate decarboxylation (EC 1.1.1.85), no gene assigned. MetaNetX MNXR3962.
- 3-Carboxy-2-hydroxy-4-methylpentanoate ⇌ 2-Isopropylmaleate + H2O in the cytosol. 3-isopropylmalate dehydratase (EC 4.2.1.33), encoded by 760813.3.1325_16.peg. MetaNetX MNXR3134.
- 2-Isopropylmaleate + H2O ⇌ 3-Carboxy-3-hydroxy-4-methylpentanoate in the cytosol. 2-isopropylmalate hydratase (EC 4.2.1.33), encoded by 760813.3.1325_16.peg. MetaNetX MNXR3133.
- (R)-2,3-Dihydroxy-3-methylbutanoate + NADP+ ⇌ (S)-2-Acetolactate + H+ + NADPH in the cytosol. ketol-acid reductoisomerase (2,3-dihydroxy-3-methylbutanoate) (EC 1.1.1.86), encoded by 760813.3.518.peg. MetaNetX MNXR69294.
- (S)-2-Acetolactate ⇌ 2-Oxo-3-hydroxyisovalerate in the cytosol. (S)-2-Acetolactate isomerase (EC 5.4.99.3, 1.1.1.86), encoded by 760813.3.518.peg. MetaNetX MNXR74397.
- (R)-2,3-Dihydroxy-3-methylbutanoate + NADP+ ⇌ 2-Oxo-3-hydroxyisovalerate + H+ + NADPH in the cytosol. ketol-acid reductoisomerase (2,3-dihydroxy-3-methylbutanoate) (EC 1.1.1.86), encoded by 760813.3.518.peg. MetaNetX MNXR74267.

Genes: SPAR72_RS06440, 760813.3.1328.peg, 760813.3.1329.peg, 760813.3.516_6.peg, 760813.3.517_7.peg, SPAR72_RS06430, SPAR72_RS06435, 760813.3.518.peg, 760813.3.2189.peg, 760813.3.931_18.peg, 760813.3.1327.peg, 760813.3.1325_16.peg

Subsystem: Valine, leucine, and isoleucine metabolism